Metabolic pathways - Pseudomonas putida W619 (part 9 of 9)
KEGG pathway ppw01100
Organism: Pseudomonas putida W619 (Prokaryotes > Bacteria > other Gammaproteobacteria > Pseudomonas)
Projected from a reference pathway through KEGG orthologs, so not all of it need apply to this organism.

## Further reactions
* Ethanol <=> Acetaldehyde. Ethanol + NADP+ <=> Acetaldehyde + NADPH + H+ (R00746, EC 1.1.1.2). Catalysed by alcohol dehydrogenase (NADP+): PputW619_3071.
* Ethanol <=> Acetaldehyde. Ethanol + NAD+ <=> Acetaldehyde + NADH + H+ (R00754, EC 1.1.1.1). Catalysed by S-(hydroxymethyl)glutathione dehydrogenase / alcohol dehydrogenase: PputW619_4059; alcohol dehydrogenase, propanol-preferring: PputW619_2066; alcohol / (R,R)-butanediol / aldehyde dehydrogenase: PputW619_3032.
* Mannitol <=> D-Fructose. Mannitol + NAD+ <=> D-Fructose + NADH + H+ (R00868, EC 1.1.1.67). Catalysed by mannitol 2-dehydrogenase: PputW619_2037.
* D-Ribose <=> D-Ribose 5-phosphate. ATP + D-Ribose <=> ADP + D-Ribose 5-phosphate (R01051, EC 2.7.1.15). Catalysed by ribokinase: PputW619_1960.
* ADP-ribose <=> D-Ribose 5-phosphate. ADP-ribose + H2O <=> AMP + D-Ribose 5-phosphate (R01054, EC 3.6.1.13, 3.6.1.-). Catalysed by ADP-ribose diphosphatase: PputW619_4711; ADP compounds hydrolase: PputW619_4950.
* Butanal <=> Butanoyl-CoA. Butanal + CoA + NAD+ <=> Butanoyl-CoA + NADH + H+ (R01172, EC 1.2.1.10). Catalysed by acetaldehyde dehydrogenase: PputW619_1983, PputW619_2008.
* 2-Oxosuccinamate <=> Oxaloacetate. 2-Oxosuccinamate + H2O <=> Oxaloacetate + Ammonia (R00348, EC 3.5.1.3). Catalysed by omega-amidase: PputW619_4319.
* 5-Methylcytosine <=> Thymine. 5-Methylcytosine + H2O <=> Thymine + Ammonia (R01411, EC 3.5.4.1). Catalysed by cytosine/creatinine deaminase: PputW619_2162, PputW619_2210.
* D-Xylonate <=> 2-Dehydro-3-deoxy-D-xylonate. D-Xylonate <=> 2-Dehydro-3-deoxy-D-xylonate + H2O (R02429, EC 4.2.1.82). Catalysed by xylonate dehydratase: PputW619_3116.
* Cob(I)alamin <=> Cobamide coenzyme. ATP + Cob(I)alamin <=> Triphosphate + Cobamide coenzyme (R01492, EC 2.5.1.17). Catalysed by cob(I)alamin adenosyltransferase: PputW619_0956; cob(I)alamin adenosyltransferase: PputW619_1231.
* 2-Amino-2-deoxy-D-gluconate <=> 2-Dehydro-3-deoxy-D-gluconate. 2-Amino-2-deoxy-D-gluconate <=> 2-Dehydro-3-deoxy-D-gluconate + Ammonia (R01544, EC 4.3.1.9). Catalysed by glucosaminate ammonia-lyase: PputW619_4408.
* Deoxycytidine <=> dCMP. dCMP + H2O <=> Deoxycytidine + Orthophosphate (R01664, EC 3.1.3.5). Catalysed by 5'-nucleotidase: PputW619_2065; 5'/3'-nucleotidase: PputW619_4055.
* Pyridoxal <=> Pyridoxamine. Pyridoxamine + H2O + Oxygen <=> Pyridoxal + Ammonia + Hydrogen peroxide (R01710, EC 1.4.3.5). Catalysed by pyridoxamine 5'-phosphate oxidase: PputW619_1150.
* Pyridoxal <=> Pyridoxine. Pyridoxine + Oxygen <=> Pyridoxal + Hydrogen peroxide (R01711, EC 1.4.3.5). Catalysed by pyridoxamine 5'-phosphate oxidase: PputW619_1150.
* (R)-S-Lactoylglutathione <=> (R)-Lactate. (R)-S-Lactoylglutathione + H2O <=> Glutathione + (R)-Lactate (R01736, EC 3.1.2.6). Catalysed by hydroxyacylglutathione hydrolase: PputW619_3469, PputW619_4417.
* 2-Keto-D-gluconic acid <=> D-Gluconic acid. D-Gluconic acid + NADP+ <=> 2-Keto-D-gluconic acid + NADPH + H+ (R01739, EC 1.1.1.215). Catalysed by glyoxylate/hydroxypyruvate/2-ketogluconate reductase: PputW619_0864.
* 2-Keto-D-gluconic acid <=> D-Gluconic acid. D-Gluconic acid + FAD <=> 2-Keto-D-gluconic acid + FADH2 (R01741, EC 1.1.99.3). Catalysed by gluconate 2-dehydrogenase alpha chain: PputW619_2565; gluconate 2-dehydrogenase gamma chain: PputW619_2564; gluconate 2-dehydrogenase (acceptor) , cytochrome c subunit: PputW619_2566, PputW619_2835.
* O-Acetyl-L-homoserine <=> L-Homoserine. Acetyl-CoA + L-Homoserine <=> CoA + O-Acetyl-L-homoserine (R01776, EC 2.3.1.31). Catalysed by homoserine O-acetyltransferase/O-succinyltransferase: PputW619_0368.
* Quinate <=> 3-Dehydroquinate. Quinate + NAD+ <=> 3-Dehydroquinate + NADH + H+ (R01872, EC 1.1.1.24). Catalysed by quinate/shikimate dehydrogenase (NAD+): PputW619_1912.
* Quinate <=> 3-Dehydroquinate. Quinate + PQQ <=> PQQH2 + 3-Dehydroquinate (R01873, EC 1.1.5.8). Catalysed by quinate dehydrogenase (quinone): PputW619_2956.
* N-Methylhistamine <=> Methylimidazole acetaldehyde. N-Methylhistamine + H2O + Oxygen <=> Methylimidazole acetaldehyde + Ammonia + Hydrogen peroxide (R04674, EC 1.4.3.4). Catalysed by monoamine oxidase: PputW619_0482.
* trans-Aconitate <=> cis-Aconitate (R02244, EC 5.3.3.7). Catalysed by aconitate Delta-isomerase: PputW619_3159.
* (S)-Lactaldehyde <=> (S)-Lactate. (S)-Lactaldehyde + NAD+ + H2O <=> (S)-Lactate + NADH + H+ (R01446, EC 1.2.1.22). Catalysed by lactaldehyde dehydrogenase / glycolaldehyde dehydrogenase: PputW619_2695.
* (S)-Lactaldehyde <=> Methylglyoxal. (S)-Lactaldehyde + NAD+ <=> Methylglyoxal + NADH + H+ (R10715, EC 1.1.1.6). Catalysed by glycerol dehydrogenase: PputW619_1690.
* Nicotinamide-beta-riboside <=> Nicotinamide D-ribonucleotide. Nicotinamide D-ribonucleotide + H2O <=> Nicotinamide-beta-riboside + Orthophosphate (R02323, EC 3.1.3.5). Catalysed by 5'-nucleotidase: PputW619_2065; 5'/3'-nucleotidase: PputW619_4055.
* Nicotinamide D-ribonucleotide <=> NAD+. NAD+ + H2O <=> AMP + Nicotinamide D-ribonucleotide (R00103, EC 3.6.1.22, 3.6.1.9). Catalysed by NAD+ diphosphatase: PputW619_1842; nucleoside triphosphate diphosphatase: PputW619_1218.
* Nicotinamide D-ribonucleotide <=> NAD+. ATP + Nicotinamide D-ribonucleotide <=> Diphosphate + NAD+ (R00137, EC 2.7.7.18). Catalysed by nicotinate-nucleotide adenylyltransferase: PputW619_0611.
* Nicotinamide D-ribonucleotide <=> Nicotinate D-ribonucleotide. Nicotinamide D-ribonucleotide + H2O <=> Nicotinate D-ribonucleotide + Ammonia (R02322, EC 3.5.1.42). Catalysed by nicotinamide-nucleotide amidase: PputW619_4031.
* 2-Dehydro-3-deoxy-L-rhamnonate <=> 2,4-Diketo-3-deoxy-L-fuconate. 2-Dehydro-3-deoxy-L-rhamnonate + NAD+ <=> 2,4-Diketo-3-deoxy-L-fuconate + NADH + H+ (R11339, EC 1.1.1.401). Catalysed by 2-dehydro-3-deoxy-L-rhamnonate dehydrogenase (NAD+): PputW619_2844.
* Deoxyuridine <=> dUMP. dUMP + H2O <=> Deoxyuridine + Orthophosphate (R02102, EC 3.1.3.5). Catalysed by 5'-nucleotidase: PputW619_2065; 5'/3'-nucleotidase: PputW619_4055.
* (R)-S-Lactoylglutathione <=> Methylglyoxal. (R)-S-Lactoylglutathione <=> Glutathione + Methylglyoxal (R02530, EC 4.4.1.5). Catalysed by lactoylglutathione lyase: PputW619_2101.
* 2-Keto-D-gluconic acid <=> 6-Phospho-2-dehydro-D-gluconate. ATP + 2-Keto-D-gluconic acid <=> ADP + 6-Phospho-2-dehydro-D-gluconate (R02658, EC 2.7.1.13). Catalysed by dehydrogluconokinase: PputW619_2569.
* 6-Phospho-2-dehydro-D-gluconate <=> 6-Phospho-D-gluconate. 6-Phospho-D-gluconate + NAD+ <=> 6-Phospho-2-dehydro-D-gluconate + NADH + H+ (R02032, EC 1.1.1.43). Catalysed by phosphogluconate 2-dehydrogenase: PputW619_2000, PputW619_2571.
* 6-Phospho-2-dehydro-D-gluconate <=> 6-Phospho-D-gluconate. 6-Phospho-D-gluconate + NADP+ <=> 6-Phospho-2-dehydro-D-gluconate + NADPH + H+ (R02034, EC 1.1.1.43). Catalysed by phosphogluconate 2-dehydrogenase: PputW619_2000, PputW619_2571.
* beta-D-Fructose 6-phosphate <=> alpha-D-Glucose 6-phosphate. alpha-D-Glucose 6-phosphate <=> beta-D-Fructose 6-phosphate (R02740, EC 5.3.1.9). Catalysed by glucose-6-phosphate isomerase: PputW619_0732.
* 2-Deoxy-D-ribose 5-phosphate <=> Deoxyribose. 2-Deoxy-D-ribose 5-phosphate + ADP <=> Deoxyribose + ATP (R02750, EC 2.7.1.15). Catalysed by ribokinase: PputW619_1960.
* 3-Oxoacyl-[acyl-carrier protein] <=> (3R)-3-Hydroxyacyl-[acyl-carrier protein]. (3R)-3-Hydroxyacyl-[acyl-carrier protein] + NADP+ <=> 3-Oxoacyl-[acyl-carrier protein] + NADPH + H+ (R02767, EC 1.1.1.100). Catalysed by 3-oxoacyl-[acyl-carrier protein] reductase: PputW619_1463, PputW619_1525, PputW619_1689, PputW619_4583.
* (3R)-3-Hydroxyacyl-[acyl-carrier protein] <=> trans-2,3-Dehydroacyl-[acyl-carrier protein]. (3R)-3-Hydroxyacyl-[acyl-carrier protein] <=> trans-2,3-Dehydroacyl-[acyl-carrier protein] + H2O (R10208, EC 4.2.1.59). Catalysed by 3-hydroxyacyl-[acyl-carrier protein] dehydratase / trans-2-decenoyl-[acyl-carrier protein] isomerase: PputW619_3497; 3-hydroxyacyl-[acyl-carrier-protein] dehydratase: PputW619_4071.
* UDP-N-acetylmuramoyl-L-alanine <=> UDP-N-acetylmuramoyl-L-alanyl-D-glutamate. ATP + UDP-N-acetylmuramoyl-L-alanine + D-Glutamate <=> ADP + Orthophosphate + UDP-N-acetylmuramoyl-L-alanyl-D-glutamate (R02783, EC 6.3.2.9). Catalysed by UDP-N-acetylmuramoylalanine--D-glutamate ligase: PputW619_0942.
* UDP-N-acetylmuramoyl-L-alanyl-gamma-D-glutamyl-L-lysine <=> UDPMurNAc(oyl-L-Ala-D-gamma-Glu-L-Lys-D-Ala-D-Ala). ATP + UDP-N-acetylmuramoyl-L-alanyl-gamma-D-glutamyl-L-lysine + D-Alanyl-D-alanine <=> ADP + Orthophosphate + UDPMurNAc(oyl-L-Ala-D-gamma-Glu-L-Lys-D-Ala-D-Ala) (R04573, EC 6.3.2.10). Catalysed by UDP-N-acetylmuramoyl-tripeptide--D-alanyl-D-alanine ligase: PputW619_0940.
* UDPMurNAc(oyl-L-Ala-D-gamma-Glu-L-Lys-D-Ala-D-Ala) <=> MurAc(oyl-L-Ala-D-gamma-Glu-L-Lys-D-Ala-D-Ala)-diphospho-undecaprenol. UDPMurNAc(oyl-L-Ala-D-gamma-Glu-L-Lys-D-Ala-D-Ala) + di-trans,poly-cis-Undecaprenyl phosphate <=> UMP + MurAc(oyl-L-Ala-D-gamma-Glu-L-Lys-D-Ala-D-Ala)-diphospho-undecaprenol (R05629, EC 2.7.8.13). Catalysed by phospho-N-acetylmuramoyl-pentapeptide-transferase: PputW619_0941.
* MurAc(oyl-L-Ala-D-gamma-Glu-L-Lys-D-Ala-D-Ala)-diphospho-undecaprenol <=> Undecaprenyl-diphospho-N-acetylmuramoyl-(N-acetylglucosamine)-L-alanyl-gamma-D-glutamyl-L-lysyl-D-alanyl-D-alanine. MurAc(oyl-L-Ala-D-gamma-Glu-L-Lys-D-Ala-D-Ala)-diphospho-undecaprenol + UDP-N-acetyl-alpha-D-glucosamine <=> Undecaprenyl-diphospho-N-acetylmuramoyl-(N-acetylglucosamine)-L-alanyl-gamma-D-glutamyl-L-lysyl-D-alanyl-D-alanine + UDP (R05662, EC 2.4.1.227). Catalysed by UDP-N-acetylglucosamine--N-acetylmuramyl-(pentapeptide) pyrophosphoryl-undecaprenol N-acetylglucosamine transferase: PputW619_0944.
* XTP <=> Xanthosine 5'-phosphate. XTP + H2O <=> Xanthosine 5'-phosphate + Diphosphate (R02720, EC 3.6.1.66). Catalysed by XTP/dITP diphosphohydrolase: PputW619_0365.
* 5-Hydroxyindoleacetaldehyde <=> Serotonin. Serotonin + H2O + Oxygen <=> 5-Hydroxyindoleacetaldehyde + Ammonia + Hydrogen peroxide (R02908, EC 1.4.3.4). Catalysed by monoamine oxidase: PputW619_0482.
* Pantetheine <=> Pantetheine 4'-phosphate. ATP + Pantetheine <=> ADP + Pantetheine 4'-phosphate (R02971, EC 2.7.1.33). Catalysed by type III pantothenate kinase: PputW619_4765.
* UDP-N-acetylmuramoyl-L-alanine <=> UDP-N-acetylmuramate. ATP + UDP-N-acetylmuramate + L-Alanine <=> ADP + Orthophosphate + UDP-N-acetylmuramoyl-L-alanine (R03193, EC 6.3.2.8). Catalysed by UDP-N-acetylmuramate--alanine ligase: PputW619_0945.
* 2-Carboxy-2,5-dihydro-5-oxofuran-2-acetate <=> 3-Carboxy-cis,cis-muconate (R03307, EC 5.5.1.2). Catalysed by 3-carboxy-cis,cis-muconate cycloisomerase: PputW619_1019.
* 3-Carboxy-cis,cis-muconate <=> 3,4-Dihydroxybenzoate. 3,4-Dihydroxybenzoate + Oxygen <=> 3-Carboxy-cis,cis-muconate (R01631, EC 1.13.11.3). Catalysed by protocatechuate 3,4-dioxygenase, alpha subunit: PputW619_0781; protocatechuate 3,4-dioxygenase, beta subunit: PputW619_0780.
* 2-Carboxy-2,5-dihydro-5-oxofuran-2-acetate <=> 2-Oxo-2,3-dihydrofuran-5-acetate. 2-Carboxy-2,5-dihydro-5-oxofuran-2-acetate <=> 2-Oxo-2,3-dihydrofuran-5-acetate + CO2 (R03470, EC 4.1.1.44). Catalysed by 4-carboxymuconolactone decarboxylase: PputW619_1021, PputW619_2255, PputW619_2296, PputW619_3089, PputW619_4526.
* 3'-AMP <=> Adenosine. 3'-AMP + H2O <=> Adenosine + Orthophosphate (R01562, EC 3.1.3.6). Catalysed by 5'/3'-nucleotidase: PputW619_4055.
* 3'-UMP <=> Uridine. 3'-UMP + H2O <=> Uridine + Orthophosphate (R01877, EC 3.1.3.6). Catalysed by 5'/3'-nucleotidase: PputW619_4055.
* Cyanate <=> Carbamate. Cyanate + H+ + HCO3- <=> CO2 + Carbamate (R03546, EC 4.2.1.104). Catalysed by cyanate lyase: PputW619_3092.
* Carbamate <=> Carbamoyl phosphate. ATP + Carbamate <=> ADP + Carbamoyl phosphate (R01395, EC 2.7.2.2, 6.3.5.5). Catalysed by carbamate kinase: PputW619_4225; carbamoyl-phosphate synthase large subunit: PputW619_0709; carbamoyl-phosphate synthase small subunit: PputW619_0708.
* Hydrogen selenide <=> Selenophosphoric acid. ATP + Hydrogen selenide + H2O <=> AMP + Selenophosphoric acid + Orthophosphate (R03595, EC 2.7.9.3). Catalysed by selenide, water dikinase: PputW619_4363.
* Selenophosphoric acid <=> L-Selenocysteinyl-tRNA(Sec). L-Seryl-tRNA(Sec) + Selenophosphoric acid <=> L-Selenocysteinyl-tRNA(Sec) + Orthophosphate (R08219, EC 2.9.1.1). Catalysed by L-seryl-tRNA(Ser) seleniumtransferase: PputW619_0548.
* Glutaminyl-tRNA <=> L-Glutamine. ATP + L-Glutamine + tRNA(Gln) <=> AMP + Diphosphate + Glutaminyl-tRNA (R03652, EC 6.1.1.18). Catalysed by glutaminyl-tRNA synthetase: PputW619_2406.
* Aminoacetone <=> Methylglyoxal. Aminoacetone + H2O + Oxygen <=> Methylglyoxal + Ammonia + Hydrogen peroxide (R02529, EC 1.4.3.4). Catalysed by monoamine oxidase: PputW619_0482.
* Phylloquinone <=> Phylloquinol. Phylloquinone + NADH + H+ <=> Phylloquinol + NAD+ (R03816, EC 1.6.5.2). Catalysed by NAD(P)H dehydrogenase (quinone): PputW619_3074; NAD(P)H dehydrogenase (quinone): PputW619_1206.
* 3'-CMP <=> Cytidine. 3'-CMP + H2O <=> Cytidine + Orthophosphate (R02370, EC 3.1.3.6). Catalysed by 5'/3'-nucleotidase: PputW619_4055.
* 3-Hydroxyisovaleryl-CoA <=> 3-Methylcrotonyl-CoA. 3-Hydroxyisovaleryl-CoA <=> 3-Methylcrotonyl-CoA + H2O (R04137, EC 4.2.1.17). Catalysed by enoyl-CoA hydratase: PputW619_2625, PputW619_3454; 3-hydroxyacyl-CoA dehydrogenase / enoyl-CoA hydratase / 3-hydroxybutyryl-CoA epimerase / enoyl-CoA isomerase: PputW619_1652.
* 2-Aminoethylphosphonate <=> Phosphonoacetaldehyde. 2-Aminoethylphosphonate + Pyruvate <=> Phosphonoacetaldehyde + L-Alanine (R04152, EC 2.6.1.37). Catalysed by 2-aminoethylphosphonate-pyruvate transaminase: PputW619_3461.
* (2S,3S)-3-Hydroxy-2-methylbutanoyl-CoA <=> 2-Methylacetoacetyl-CoA. (2S,3S)-3-Hydroxy-2-methylbutanoyl-CoA + NAD+ <=> 2-Methylacetoacetyl-CoA + NADH + H+ (R04203, EC 1.1.1.35). Catalysed by 3-hydroxyacyl-CoA dehydrogenase / enoyl-CoA hydratase / 3-hydroxybutyryl-CoA epimerase / enoyl-CoA isomerase: PputW619_1652.
* (2S,3S)-3-Hydroxy-2-methylbutanoyl-CoA <=> 2-Methylbut-2-enoyl-CoA. (2S,3S)-3-Hydroxy-2-methylbutanoyl-CoA <=> 2-Methylbut-2-enoyl-CoA + H2O (R04204, EC 4.2.1.17). Catalysed by enoyl-CoA hydratase: PputW619_2625, PputW619_3454; 3-hydroxyacyl-CoA dehydrogenase / enoyl-CoA hydratase / 3-hydroxybutyryl-CoA epimerase / enoyl-CoA isomerase: PputW619_1652.
* 2-Methylbut-2-enoyl-CoA <=> (S)-2-Methylbutanoyl-CoA. (S)-2-Methylbutanoyl-CoA + Acceptor <=> 2-Methylbut-2-enoyl-CoA + Reduced acceptor (R03172, EC 1.3.8.1, 1.3.8.7). Catalysed by butyryl-CoA dehydrogenase: PputW619_3455; acyl-CoA dehydrogenase: PputW619_3046, PputW619_3063, PputW619_3347.
* 2-Pyrone-4,6-dicarboxylate <=> (1E)-4-Oxobut-1-ene-1,2,4-tricarboxylate. 2-Pyrone-4,6-dicarboxylate + H2O <=> (1E)-4-Oxobut-1-ene-1,2,4-tricarboxylate (R04277, EC 3.1.1.57). Catalysed by 2-pyrone-4,6-dicarboxylate lactonase: PputW619_1458.
* (1E)-4-Oxobut-1-ene-1,2,4-tricarboxylate <=> (1E,3E)-4-Hydroxybuta-1,3-diene-1,2,4-tricarboxylate (R07839, EC 5.3.2.8). Catalysed by 4-oxalomesaconate tautomerase: PputW619_2026.
* 4-Carboxy-4-hydroxy-2-oxoadipate <=> (1E)-4-Oxobut-1-ene-1,2,4-tricarboxylate. 4-Carboxy-4-hydroxy-2-oxoadipate <=> (1E)-4-Oxobut-1-ene-1,2,4-tricarboxylate + H2O (R04478, EC 4.2.1.83). Catalysed by 4-oxalomesaconate hydratase: PputW619_2028.
* 3-(3-Hydroxyphenyl)propanoic acid <=> 3-(2,3-Dihydroxyphenyl)propanoate. 3-(3-Hydroxyphenyl)propanoic acid + Oxygen + NADH + H+ <=> 3-(2,3-Dihydroxyphenyl)propanoate + H2O + NAD+ (R06786, EC 1.14.13.127). Catalysed by 3-(3-hydroxy-phenyl)propionate hydroxylase: PputW619_1979.
* 5-Hydroxykynurenamine <=> 4,6-Dihydroxyquinoline. 5-Hydroxykynurenamine + H2O + Oxygen <=> 4,6-Dihydroxyquinoline + Ammonia + Hydrogen peroxide + H2O (R04908, EC 1.4.3.4). Catalysed by monoamine oxidase: PputW619_0482.
* 5-Hydroxykynurenamine <=> 5-Hydroxykynurenine. 5-Hydroxykynurenamine + CO2 <=> 5-Hydroxykynurenine (R04909, EC 4.1.1.28). Catalysed by aromatic-L-amino-acid/L-tryptophan decarboxylase: PputW619_2223.
* Se-Methyl-L-selenocysteine <=> Methaneselenol. Se-Methyl-L-selenocysteine + H2O <=> Pyruvate + Ammonia + Methaneselenol (R09366, EC 4.4.1.1). Catalysed by cystathionine gamma-lyase: PputW619_3903.
* L-Selenocystathionine <=> Selenohomocysteine. L-Selenocystathionine + H2O <=> Selenohomocysteine + Ammonia + Pyruvate (R04941, EC 4.4.1.13). Catalysed by cysteine-S-conjugate beta-lyase: PputW619_3674.
* Selenohomocysteine <=> L-Selenomethionine. Selenohomocysteine + 5-Methyltetrahydropteroyltri-L-glutamate <=> L-Selenomethionine + Tetrahydropteroyltri-L-glutamate (R09365, EC 2.1.1.13, 2.1.1.14). Catalysed by 5-methyltetrahydrofolate--homocysteine methyltransferase: PputW619_1888; 5-methyltetrahydropteroyltriglutamate--homocysteine methyltransferase: PputW619_0802.
* L-Selenomethionine <=> Methaneselenol. L-Selenomethionine + H2O <=> Methaneselenol + Ammonia + 2-Oxobutanoate (R04770, EC 4.4.1.1, 4.4.1.11). Catalysed by cystathionine gamma-lyase: PputW619_3903; methionine-gamma-lyase: PputW619_0915.
* L-Selenomethionine <=> Selenomethionyl-tRNA(Met). ATP + L-Selenomethionine + tRNA(Met) <=> AMP + Diphosphate + Selenomethionyl-tRNA(Met) (R04773, EC 6.1.1.10). Catalysed by methionyl-tRNA synthetase: PputW619_1126.
* Guanosine 3'-phosphate <=> Guanosine. Guanosine 3'-phosphate + H2O <=> Guanosine + Orthophosphate (R02148, EC 3.1.3.6). Catalysed by 5'/3'-nucleotidase: PputW619_4055.
* trans-3-Chloroallyl aldehyde <=> trans-3-Chloro-2-propene-1-ol. trans-3-Chloro-2-propene-1-ol + NAD+ <=> trans-3-Chloroallyl aldehyde + NADH + H+ (R05233, EC 1.1.1.1). Catalysed by S-(hydroxymethyl)glutathione dehydrogenase / alcohol dehydrogenase: PputW619_4059; alcohol dehydrogenase, propanol-preferring: PputW619_2066.
* cis-3-Chloroallyl aldehyde <=> cis-3-Chloro-2-propene-1-ol. cis-3-Chloro-2-propene-1-ol + NAD+ <=> cis-3-Chloroallyl aldehyde + NADH + H+ (R05234, EC 1.1.1.1). Catalysed by S-(hydroxymethyl)glutathione dehydrogenase / alcohol dehydrogenase: PputW619_4059; alcohol dehydrogenase, propanol-preferring: PputW619_2066.
* D-Galactarate <=> 5-Dehydro-4-deoxy-D-glucarate. D-Galactarate <=> 5-Dehydro-4-deoxy-D-glucarate + H2O (R05608, EC 4.2.1.42). Catalysed by galactarate dehydratase: PputW619_2816.
* Cobalt-precorrin 3 <=> Cobalt-precorrin 4. Cobalt-precorrin 3 + S-Adenosyl-L-methionine <=> Cobalt-precorrin 4 + S-Adenosyl-L-homocysteine (R05809, EC 2.1.1.131). Catalysed by cobalt-precorrin 5A hydrolase / cobalt-factor III methyltransferase / precorrin-3B C17-methyltransferase: PputW619_4616.
* L-Allothreonine <=> Glycine. L-Allothreonine <=> Glycine + Acetaldehyde (R06171, EC 4.1.2.48). Catalysed by threonine aldolase: PputW619_4886.
* (R,R)-Tartaric acid <=> 2-Hydroxy-3-oxosuccinate. (R,R)-Tartaric acid + NAD+ <=> 2-Hydroxy-3-oxosuccinate + NADH + H+ (R06180, EC 1.1.1.93). Catalysed by tartrate dehydrogenase/decarboxylase / D-malate dehydrogenase: PputW619_1230.
* 2-Fluorobenzoate <=> 2-Fluorocyclohexadiene-cis,cis-1,2-diol-1-carboxylate. 2-Fluorobenzoate + NADH + H+ + Oxygen <=> 2-Fluorocyclohexadiene-cis,cis-1,2-diol-1-carboxylate + NAD+ (R08100, EC 1.14.12.10). Catalysed by benzoate/toluate 1,2-dioxygenase subunit alpha: PputW619_2710; benzoate/toluate 1,2-dioxygenase subunit beta: PputW619_2709; benzoate/toluate 1,2-dioxygenase reductase component: PputW619_2708.
* 3-Fluorobenzoate <=> 5-Fluorocyclohexadiene-cis,cis-1,2-diol-1-carboxylate. 3-Fluorobenzoate + NADH + H+ + Oxygen <=> 5-Fluorocyclohexadiene-cis,cis-1,2-diol-1-carboxylate + NAD+ (R08109, EC 1.14.12.10). Catalysed by benzoate/toluate 1,2-dioxygenase subunit alpha: PputW619_2710; benzoate/toluate 1,2-dioxygenase subunit beta: PputW619_2709; benzoate/toluate 1,2-dioxygenase reductase component: PputW619_2708.
* 5-Fluorocyclohexadiene-cis,cis-1,2-diol-1-carboxylate <=> 4-Fluorocatechol. 5-Fluorocyclohexadiene-cis,cis-1,2-diol-1-carboxylate + NAD+ <=> 4-Fluorocatechol + NADH + CO2 + H+ (R08112, EC 1.3.1.25). Catalysed by dihydroxycyclohexadiene carboxylate dehydrogenase: PputW619_2707.
* 4-Fluorocatechol <=> 3-Fluoro-cis,cis-muconate. 4-Fluorocatechol + Oxygen <=> 3-Fluoro-cis,cis-muconate (R08115, EC 1.13.11.1). Catalysed by catechol 1,2-dioxygenase: PputW619_2703.
* 3-Fluoro-cis,cis-muconate <=> 4-Fluoromuconolactone (R08116, EC 5.5.1.1). Catalysed by muconate cycloisomerase: PputW619_2705.
* 4-Fluorobenzoate <=> 4-Fluorocyclohexadiene-cis,cis-1,2-diol-1-carboxylate. 4-Fluorobenzoate + NADH + H+ + Oxygen <=> 4-Fluorocyclohexadiene-cis,cis-1,2-diol-1-carboxylate + NAD+ (R08110, EC 1.14.12.10). Catalysed by benzoate/toluate 1,2-dioxygenase subunit alpha: PputW619_2710; benzoate/toluate 1,2-dioxygenase subunit beta: PputW619_2709; benzoate/toluate 1,2-dioxygenase reductase component: PputW619_2708.
* 4-Fluorocyclohexadiene-cis,cis-1,2-diol-1-carboxylate <=> 4-Fluorocatechol. 4-Fluorocyclohexadiene-cis,cis-1,2-diol-1-carboxylate + NAD+ <=> 4-Fluorocatechol + NADH + CO2 + H+ (R08113, EC 1.3.1.25). Catalysed by dihydroxycyclohexadiene carboxylate dehydrogenase: PputW619_2707.
* FADH2 <=> FAD. FADH2 + NAD+ <=> FAD + NADH + H+ (R09748, EC 1.5.1.36). Catalysed by flavin-dependent trigonelline monooxygenase, reductase component: PputW619_2289.
* Linamarin <=> Acetone cyanohydrin. Linamarin + H2O <=> Acetone cyanohydrin + beta-D-Glucose (R10040, EC 3.2.1.21). Catalysed by beta-glucosidase: PputW619_1044, PputW619_2185.
* Propane-1,2-diol <=> Hydroxyacetone. Propane-1,2-diol + NAD+ <=> Hydroxyacetone + NADH + H+ (R10717, EC 1.1.1.6). Catalysed by glycerol dehydrogenase: PputW619_1690.
* L-Allothreonine <=> L-2-Amino-3-oxobutanoic acid. L-Allothreonine + NADP+ <=> L-2-Amino-3-oxobutanoic acid + NADPH + H+ (R10851, EC 1.1.1.381). Catalysed by 3-hydroxy acid dehydrogenase / malonic semialdehyde reductase: PputW619_0542, PputW619_4654.
* (S)-2-Aminobutanoate <=> 2-Oxobutanoate. (S)-2-Aminobutanoate + 2-Oxoglutarate <=> 2-Oxobutanoate + L-Glutamate (R10991, EC 2.6.1.42). Catalysed by branched-chain amino acid aminotransferase: PputW619_2410.
* (S)-2-Aminobutanoate <=> gamma-L-Glutamyl-L-2-aminobutyrate. ATP + L-Glutamate + (S)-2-Aminobutanoate <=> ADP + Orthophosphate + gamma-L-Glutamyl-L-2-aminobutyrate (R10993, EC 6.3.2.2). Catalysed by glutamate---cysteine ligase: PputW619_4969.
* gamma-L-Glutamyl-L-2-aminobutyrate <=> Ophthalmate. ATP + gamma-L-Glutamyl-L-2-aminobutyrate + Glycine <=> ADP + Orthophosphate + Ophthalmate (R10994, EC 6.3.2.3). Catalysed by glutathione synthase: PputW619_0471.
* Oxamate <=> Oxalate. Oxamate + H2O <=> Oxalate + Ammonia (R11617, EC 3.5.1.126). Catalysed by oxamate amidohydrolase: PputW619_2160.
* H. pylori KDO2-lipid IVA <=> Stearoyl-KDO2-lipid IVA. Octadecanoyl-[acyl-carrier protein] + H. pylori KDO2-lipid IVA <=> Stearoyl-KDO2-lipid IVA + Acyl-carrier protein (R12193, EC 2.3.1.-). Catalysed by Kdo2-lipid IVA lauroyltransferase/acyltransferase: PputW619_0082, PputW619_1285.
* Acyl-[acyl-carrier protein] <=> Acyl phosphate. Acyl-[acyl-carrier protein] + Orthophosphate <=> Acyl phosphate + Acyl-carrier protein (R12240, EC 2.3.1.274). Catalysed by phosphate acyltransferase: PputW619_1523.
* Daidzin <=> Daidzein. Daidzin + H2O <=> Daidzein + beta-D-Glucose (R13051, EC 3.2.1.21). Catalysed by beta-glucosidase: PputW619_1044, PputW619_2185.
* Acyl-[acyl-carrier protein] + Malonyl-[acyl-carrier protein] <=> 3-Oxoacyl-[acyl-carrier protein] + CO2 + Acyl-carrier protein (R02768, EC 2.3.1.179, 2.3.1.41). Catalysed by 3-oxoacyl-[acyl-carrier-protein] synthase I: PputW619_3498; 3-oxoacyl-[acyl-carrier-protein] synthase II: PputW619_1527.

## Other genes on the map
* PputW619_3569: cytochrome c oxidase, cbb3-type, subunit I [K00404; EC 7.1.1.9]
* PputW619_3573: cytochrome c oxidase, cbb3-type, subunit I [K00404; EC 7.1.1.9]
* PputW619_3570: cytochrome c oxidase, cbb3-type, subunit II [K00405]
* PputW619_3574: cytochrome c oxidase, cbb3-type, subunit II [K00405]
* PputW619_3572: cytochrome c oxidase, cbb3-type, subunit III [K00406]
* PputW619_3576: cytochrome c oxidase, cbb3-type, subunit III [K00406]
* PputW619_3571: cytochrome c oxidase, cbb3-type, CcoQ subunit [K00407]
* PputW619_3575: Cbb3-type cytochrome oxidase component [K00407]
* PputW619_0924: ubiquinol-cytochrome c reductase, iron-sulfur subunit [K00411; EC 7.1.1.8]
* PputW619_0925: Cytochrome b/b6 domain [K00412]
* PputW619_0926: ubiquinol--cytochrome c reductase, cytochrome c1 [K00413]
* PputW619_4995: fatty acid desaturase [K00507; EC 1.14.19.1]
* PputW619_5202: ATP synthase F1, alpha subunit [K02111; EC 7.1.2.2, 7.2.2.1]
* PputW619_5200: ATP synthase F1, beta subunit [K02112; EC 7.1.2.2, 7.2.2.1]
* PputW619_5203: ATP synthase F1, delta subunit [K02113]
* PputW619_5199: ATP synthase F1, epsilon subunit [K02114]
* PputW619_5201: ATP synthase F1, gamma subunit [K02115]
* PputW619_0124: cytochrome c oxidase assembly protein CtaG/Cox11 [K02258]
* PputW619_0123: cytochrome c oxidase, subunit I [K02274; EC 7.1.1.9]
* PputW619_0122: cytochrome c oxidase, subunit II [K02275; EC 7.1.1.9]
* PputW619_0125: cytochrome c oxidase subunit III [K02276; EC 7.1.1.9]
* PputW619_4374: cytochrome o ubiquinol oxidase, subunit III [K02299]
* PputW619_4373: cytochrome o ubiquinol oxidase subunit IV [K02300]
* PputW619_4861: lipopolysaccharide heptosyltransferase I [K02841; EC 2.4.99.23]
* PputW619_4862: lipopolysaccharide heptosyltransferase II [K02843; EC 2.4.99.24]
* PputW619_4860: glycosyl transferase group 1 [K02844; EC 2.4.1.-]
* PputW619_1418: O-antigen polymerase [K02847; EC 2.4.99.26]
* PputW619_4859: lipopolysaccharide kinase [K02848; EC 2.7.1.235]
* PputW619_0938: Peptidoglycan glycosyltransferase [K03587; EC 3.4.16.4]
* PputW619_0358: monofunctional biosynthetic peptidoglycan transglycosylase [K03814; EC 2.4.99.28]
* PputW619_2045: Rieske (2Fe-2S) domain protein [K03862; EC 1.14.13.82]
* PputW619_2044: ferredoxin [K03863]
* PputW619_3118: ferredoxin [K03863]
* PputW619_2264: FAD-dependent pyridine nucleotide-disulphide oxidoreductase [K03885; EC 1.6.5.9]
* PputW619_2374: FAD-dependent pyridine nucleotide-disulphide oxidoreductase [K03885; EC 1.6.5.9]
* PputW619_4544: FAD-dependent pyridine nucleotide-disulphide oxidoreductase [K03885; EC 1.6.5.9]
* PputW619_0751: penicillin-binding protein 1B [K05365; EC 2.4.99.28, 3.4.16.4]
* PputW619_0381: penicillin-binding protein, 1A family [K05366; EC 2.4.99.28, 3.4.16.4]
* PputW619_4592: penicillin-binding protein 1C [K05367; EC 2.4.99.28]
* PputW619_0614: penicillin-binding protein 2 [K05515; EC 3.4.16.4]
* PputW619_3060: penicillin-binding protein 2 [K05515; EC 3.4.16.4]
* PputW619_0618: Serine-type D-Ala-D-Ala carboxypeptidase [K07258; EC 3.4.16.4]
* PputW619_1617: D-alanyl-D-alanine carboxypeptidase/D-alanyl-D-alanine-endopeptidase [K07259; EC 3.4.16.4, 3.4.21.-]
* PputW619_2095: L-ornithine N5-oxygenase PvdA [K10531; EC 1.14.13.195, 1.14.13.196]
* PputW619_4210: N-acylglucosamine 2-epimerase [K18479; EC 5.3.1.31]
* PputW619_0335: conserved hypothetical protein [K21830; EC 3.1.3.75]
* PputW619_0312: fumarylacetoacetate (FAA) hydrolase [K29029; EC 5.3.2.2]

## Modules complete in this genome
* Valine/isoleucine biosynthesis, pyruvate => valine / 2-oxobutanoate => isoleucine (M00019)
* Serine biosynthesis, glycerate-3P => serine (M00020)
* Cysteine biosynthesis, serine => cysteine (M00021)
* Shikimate pathway, phosphoenolpyruvate + erythrose-4P => chorismate (M00022)
* Tryptophan biosynthesis, chorismate => tryptophan (M00023)
* Phenylalanine biosynthesis, chorismate => phenylpyruvate => phenylalanine (M00024)
* Riboflavin biosynthesis, plants and bacteria, GTP => riboflavin/FMN/FAD (M00125)
* Histidine biosynthesis, PRPP => histidine (M00026)
* Ornithine biosynthesis, glutamate => ornithine (M00028)
* Pyrimidine degradation, uracil => beta-alanine, thymine => 3-aminoisobutanoate (M00046)
* De novo purine biosynthesis, PRPP + glutamine => IMP (M00048)
* Adenine ribonucleotide biosynthesis, IMP => ADP,ATP (M00049)
* Guanine ribonucleotide biosynthesis, IMP => GDP,GTP (M00050)
* Pyrimidine ribonucleotide biosynthesis, UMP => UDP/UTP,CDP/CTP (M00052)
* Cytochrome c oxidase, cbb3-type (M00156)
* Deoxyribonucleotide biosynthesis, ADP/GDP/CDP/UDP => dATP/dGTP/dCTP/dUTP (M00053)
* Leucine degradation, leucine => acetoacetate + acetyl-CoA (M00036)
* Tyrosine biosynthesis, chorismate => arogenate => tyrosine (M00040)
* beta-Oxidation, acyl-CoA synthesis (M00086)
* CMP-KDO biosynthesis, ribulose-5P => CMP-KDO (M00063)
* Tyrosine degradation, tyrosine => homogentisate (M00044)
* Histidine degradation, histidine => N-formiminoglutamate => glutamate (M00045)
* NADH:quinone oxidoreductase, prokaryotes (M00144)
* Succinate dehydrogenase, prokaryotes (M00149)
* Citrate cycle, first carbon oxidation, oxaloacetate => 2-oxoglutarate (M00010)
* Citrate cycle, second carbon oxidation, 2-oxoglutarate => oxaloacetate (M00011)
* Glycolysis, core module involving three-carbon compounds (M00002)
* Gluconeogenesis, oxaloacetate => fructose-6P (M00003)
* Pentose phosphate pathway (Pentose phosphate cycle) (M00004)
* PRPP biosynthesis, ribose-5P => PRPP (M00005)
* Pentose phosphate pathway, oxidative phase, glucose-6P => ribulose-5P (M00006)
* Ubiquinone biosynthesis, prokaryotes, chorismate (+ polyprenyl-PP) => ubiquinol (M00117)
* Glutathione biosynthesis, glutamate => glutathione (M00118)
* Pentose phosphate pathway, non-oxidative phase, fructose-6P => ribose-5P (M00007)
* Entner-Doudoroff pathway, glucose-6P => glyceraldehyde-3P + pyruvate (M00008)
* Citrate cycle (TCA cycle, Krebs cycle) (M00009)
* Proline biosynthesis, glutamate => proline (M00015)
* Lysine biosynthesis, succinyl-DAP pathway, aspartate => lysine (M00016)
* Threonine biosynthesis, aspartate => homoserine => threonine (M00018)
* Coenzyme A biosynthesis, pantothenate => CoA (M00120)
* Heme biosynthesis, plants and bacteria, glutamate => heme (M00121)
* Cobalamin biosynthesis, cobyrinate a,c-diamide => cobalamin (M00122)
* Biotin biosynthesis, pimeloyl-ACP/CoA => biotin (M00123)
* Pyridoxal phosphate biosynthesis, erythrose-4P => pyridoxal-P (M00124)
* Assimilatory sulfate reduction, sulfate => H2S (M00176)
* Trans-cinnamate degradation, trans-cinnamate => acetyl-CoA (M00545)
* Cytochrome bc1 complex respiratory unit (M00151)
* Cytochrome c oxidase, prokaryotes (M00155)
* UDP-Glc biosynthesis, Glc => UDP-Glc (M00549)
* Betaine biosynthesis, choline => betaine (M00555)
* Glycine cleavage system (M00621)
* Cytochrome o ubiquinol oxidase (M00417)
* Benzoate degradation, benzoate => catechol / methylbenzoate => methylcatechol (M00551)
* Nicotinate degradation, nicotinate => fumarate (M00622)
* Catechol ortho-cleavage, catechol => 3-oxoadipate (M00568)
* Isoleucine biosynthesis, threonine => 2-oxobutanoate => isoleucine (M00570)
* F-type ATPase, prokaryotes and chloroplasts (M00157)
* Leucine biosynthesis, 2-oxoisovalerate => 2-oxoisocaproate (M00432)
* Fatty acid biosynthesis, initiation (M00082)
* Fatty acid biosynthesis, elongation (M00083)
* Pyruvate oxidation, pyruvate => acetyl-CoA (M00307)
* beta-Oxidation (M00087)
* Phosphatidylethanolamine (PE) biosynthesis, PA => PS => PE (M00093)
* Arginine biosynthesis, ornithine => arginine (M00844)
* Siroheme biosynthesis, glutamyl-tRNA => siroheme (M00846)
* dTDP-L-Rha biosynthesis, Glc-1P => dTDP-L-Rha (M00793)
* Arginine succinyltransferase pathway, arginine => glutamate (M00879)
* Lipoic acid biosynthesis, plants and bacteria, octanoyl-ACP => dihydrolipoyl-E2/H (M00881)
* Pyrimidine deoxyribonucleotide biosynthesis, UDP => dTTP (M00938)
* Betaine degradation, bacteria, betaine => pyruvate (M00975)
* Proline degradation, proline => glutamate (M00970)
* Lysine degradation, bacteria, L-lysine => glutarate => succinate/acetyl-CoA (M00957)
* Guanine ribonucleotide degradation, GMP => Urate (M00959)
* UDP-GlcNAc biosynthesis, prokaryotes, Fru-6P => UDP-GlcNAc (M00909)
* Adenine ribonucleotide degradation, AMP => Urate (M00958)
* UDP-MurNAc biosynthesis, Fru-6P => UDP-MurNAc (M00995)
* PreQ1 biosynthesis, GTP => 7-Aminomethyl-7-deazaguanine (M00988)
* UDP-QuiNAc biosynthesis, UDP-GlcNAc => UDP-QuiNAc (M01009)
* UDP-MurNAc biosynthesis, anhMurNAc => UDP-MurNAc (M00996)
* Methylcitrate cycle (M00982)
* GDP-Man biosynthesis, Fru-6P => GDP-Man (M01000)
* GDP-6-deoxy-Tal biosynthesis, GDP-Man => GDP-6-deoxy-Tal (M01019)
